model_glucose_xylose (bioasp/seed2lp): C4 photosynthetic carbon assimilation cycle, NADP-ME type
Organism: Escherichia coli str. K-12 substr. MG1655
2 reactions.
The model file names no subsystems; reactions are grouped by the subsystem or pathway that their identifiers have in BiGG, VMH, KEGG or MetaCyc, so a group may be only a fragment of its pathway.

Boundary reactions, extracellular space, leaves the system: L-Malate; Pyruvate.